AGORA2 Escherichia coli KTE190: Vitamin A metabolism
Organism: Escherichia coli KTE190
4 reactions and 12 genes.

- NAD+ + All-trans-Retinol ⇌ H+ + NADH + All-trans-Retinal in the cytosol. Retinol Dehydrogenase (All-Trans) (EC 1.1.1.1, 1.1.1.105), encoded by A13Q_RS02985 or A13Q_RS14880 or A13Q_RS21990 or A13Q_RS19685 or A13Q_RS13970 or WP_001362455.1 or WP_000645191.1 or WP_001058802.1.
- All-trans-Retinol ⇌ 11-cis-retinol in the cytosol. Retinol Isomerase (11-Cis) (EC 5.2.1.7), encoded by WP_001216325.1.
- Palmitoyl-CoA (n-C16:0CoA) + 11-cis-retinol ⇌ 11-Cis-Retinyl-Palmitate + CoA in the cytosol. Long-Chain-Alcohol O-Fatty-Acyltransferase (EC 2.3.1.75, 2.3.1.76, 2.3.1.135), encoded by A13Q_RS09625 or WP_000582992.1 or WP_000086716.1.
- Acyl coenzyme A + All-trans-Retinol ⇌ Retinyl Ester + CoA + H+ in the cytosol. Acyl-CoA:retinol O-acyltransferase, encoded by A13Q_RS09625 or WP_000086716.1 or WP_000582992.1.

Genes: A13Q_RS09625, WP_000582992.1, WP_000086716.1, A13Q_RS02985, A13Q_RS14880, A13Q_RS21990, A13Q_RS19685, A13Q_RS13970, WP_001362455.1, WP_000645191.1, WP_001058802.1, WP_001216325.1